inosine-5'-phosphate biosynthesis I in an organism or community that the file does not name
Subsystem of PJ (cumbof/muODE), a genome-scale metabolic model of an organism or community that the file does not name. It holds 5 reactions and 3 genes.

1. N6-(1,2-dicarboxyethyl)AMP AMP-lyase (fumarate-forming) (rxn00800_c0), EC 4.3.2.2
   Adenylosuccinate <=> AMP + Fumarate  (cytosol)
   Genes: CP102285_1_3796

2. 1-(5'-Phosphoribosyl)-5-amino-4-(N-succinocarboxamide)-imidazole AMP-lyase (rxn03136_c0), EC 4.3.2.2
   SAICAR <=> H+ + Fumarate + AICAR  (cytosol)
   Genes: CP102285_1_3796

3. 10-Formyltetrahydrofolate:5'-phosphoribosyl-5-amino-4-imidazolecarboxamide formyltransferase (rxn03137_c0), EC 2.1.2.3
   10-Formyltetrahydrofolate + AICAR <=> Tetrahydrofolate + FAICAR  (cytosol)
   Genes: CP102285_1_1891

4. IMP 1,2-hydrolase (decyclizing) (rxn00832_c0), EC 3.5.4.10
   H2O + IMP <=> FAICAR  (cytosol)
   Genes: CP102285_1_1891

5. 1-(5-Phosphoribosyl)-5-amino-4-carboxyimidazole:L-aspartate ligase (ADP-forming) (rxn03147_c0), EC 6.3.2.6
   ATP + L-Aspartate + 5'-Phosphoribosyl-4-carboxy-5-aminoimidazole => Phosphate + H+ + ADP + SAICAR  (cytosol)
   Genes: CP102285_1_409